Vitamin B2 metabolism in Streptococcus agalactiae FSL S3 105
Subsystem of AGORA2 Streptococcus agalactiae FSL S3 105, a genome-scale metabolic model of Streptococcus agalactiae FSL S3 105, version 2.01. It holds 13 reactions and 15 genes.

1. 3,4-Dihydroxy-2-butanone-4-phosphate synthase, EC 4.1.99.12
   D-ribulose 5-phosphate(2-) → 3,4-dihydroxy-2-butanone 4-phosphate + Formate + proton  (cytosol)
   Genes: 1154782.3.568_6.peg

2. riboflavin synthase, EC 2.5.1.9
   4-(1-D-Ribitylamino)-5-aminouracil + 3,4-dihydroxy-2-butanone 4-phosphate → 6,7-Dimethyl-8-(1-D-ribityl)lumazine + 2 Water + hydrogenphosphate  (cytosol)
   Genes: 1154782.3.567_8.peg

3. riboflavin synthase, EC 2.5.1.9
   2 6,7-Dimethyl-8-(1-D-ribityl)lumazine → 4-(1-D-Ribitylamino)-5-aminouracil + Riboflavin  (cytosol)
   Genes: 1154782.3.569_10.peg

4. Riboflavin Kinase, EC 2.7.1.26
   ATP + Riboflavin → ADP + FMN + proton  (cytosol)
   Genes: 1154782.3.954_17_19.peg

5. FMN Adenylyltransferase, EC 2.7.7.2
   ATP + FMN + proton → Flavin adenine dinucleotide oxidized + Diphosphate  (cytosol)
   Genes: 1154782.3.954_17_19.peg

6. FMN reductase, EC 1.5.1.29
   FMN + proton + Nicotinamide adenine dinucleotide - reduced → Reduced FMN + Nicotinamide adenine dinucleotide  (cytosol)
   Genes: WP_000673638.1

7. diaminohydroxyphosphoribosylaminopryrimidine deaminase (25drapp), EC 3.5.4.26
   2,5-Diamino-6-(ribosylamino)-4-(3H)-pyrimidinone 5-phosphate + Water + proton → 5-Amino-6-(5-phosphoribosylamino)uracil + Ammonium  (cytosol)
   Genes: 1154782.3.570_2_5.peg

8. 5-amino-6-(5-phosphoribosylamino)uracil reductase, EC 1.1.1.193
   5-Amino-6-(5-phosphoribosylamino)uracil + proton + Nicotinamide adenine dinucleotide phosphate - reduced → 5-Amino-6-(5-phosphoribitylamino)uracil + Nicotinamide adenine dinucleotide phosphate  (cytosol)
   Genes: 1154782.3.570_2_5.peg

9. pyrimidine phosphatase, EC 3.1.3.-
   5-Amino-6-(5-phosphoribitylamino)uracil + Water → 4-(1-D-Ribitylamino)-5-aminouracil + hydrogenphosphate  (cytosol)

10. GTP cyclohydrolase II, EC 3.5.4.25
   GTP + 3 Water → 2,5-Diamino-6-hydroxy-4-(5-phosphoribosylamino)-pyrimidine + Formate + 2 proton + Diphosphate  (cytosol)
   Genes: 1154782.3.568_6.peg

11. diaminohydroxyphosphoribosylaminopyrimidine deaminase, EC 3.5.4.26
   2,5-Diamino-6-hydroxy-4-(5-phosphoribosylamino)-pyrimidine + Water + proton → 5-Amino-6-(5-phosphoribosylamino)uracil + Ammonium  (cytosol)
   Genes: SAG0023_RS15410 and SAG0023_RS15410

12. GTP diphosphokinase, EC 2.7.6.5
   ATP + GTP → AMP + Guanosine 3-diphosphate 5-triphosphate + proton  (cytosol)
   Genes: SAG0023_RS16310 or (WP_000061346.1 or QOR44_RS09180 or WP_000891067.1 or SAG0023_RS13975 or WP_000449641.1 or SAG0023_RS13010)

13. 5-Nucleotidase (dTMP), EC 3.1.3.35, 3.1.3.5, 3.1.3.89
   Water + NMN → hydrogenphosphate + N-Ribosylnicotinamide  (cytosol)
   Genes: SAG0023_RS13955

Genes: 1154782.3.570_2_5.peg, 1154782.3.568_6.peg, SAG0023_RS15410, 1154782.3.954_17_19.peg, WP_000673638.1, SAG0023_RS16310, WP_000061346.1, QOR44_RS09180, WP_000891067.1, SAG0023_RS13975, WP_000449641.1, SAG0023_RS13010, SAG0023_RS13955, 1154782.3.567_8.peg, 1154782.3.569_10.peg